Brevundimonas-naejangsanensis (paromita98/RECONSTRUCTION-OF-GENOME-SCALE-METABOLIC-MODEL): 2-methyl-branched fatty acid beta-oxidation
Organism: Brevundimonas naejangsanensis
70 reactions and 8 genes.

1. Succinyl-CoA:acetyl-CoA C-acyltransferase (rxn00598_c0), EC 2.3.1.9, 2.3.1.16
   CoA + 3-Oxoadipyl-CoA -> Acetyl-CoA + Succinyl-CoA  (cytosol)
   Genes: NZ_CP032707_1_1318063_1319265 or NZ_CP032707_1_649730_648540

2. acetyl-CoA:propanoyl-CoA 2-C-acetyltransferase (rxn00676_c0), EC 2.3.1.9, 2.3.1.16
   Acetyl-CoA + Propionyl-CoA <-> CoA + 2-Methylacetoacetyl-CoA  (cytosol)
   Genes: NZ_CP032707_1_1318063_1319265 or NZ_CP032707_1_649730_648540

3. (2S,3S)-3-hydroxy-2-methylbutanoyl-CoA:NAD+ oxidoreductase (rxn02933_c0), EC 1.1.1.178
   NAD + 2-methyl-3-hydroxy-butyryl-CoA <-> H+ + NADH + 2-Methylacetoacetyl-CoA  (cytosol)
   Genes: NZ_CP032707_1_835708_835103

4. 3-hydroxy-2-methylbutyryl-CoA-dehydrogenase (rxn13419_c0), EC 1.1.1.178
   NAD + 3-Hydroxy-2-methyl-butyryl-CoA <-> 2 H+ + NADH + 2-Methylacetoacetyl-CoA  (cytosol)
   Genes: NZ_CP032707_1_835708_835103

5. butanoyl-CoA:acetyl-CoA C-butanoyltransferase (rxn00874_c0), EC 2.3.1.9, 2.3.1.16
   Acetyl-CoA + Butyryl-CoA <-> CoA + 3-Oxohexanoyl-CoA  (cytosol)
   Genes: NZ_CP032707_1_1318063_1319265 or NZ_CP032707_1_649730_648540

6. (S)-Hydroxyhexanoyl-CoA:NAD+ oxidoreductase (rxn03249_c0), EC 1.1.1.35
   NAD + (S)-Hydroxyhexanoyl-CoA <-> H+ + NADH + 3-Oxohexanoyl-CoA  (cytosol)
   Genes: NZ_CP032707_1_191874_189739 or NZ_CP032707_1_851666_853837

7. Octanoyl-CoA:acetyl-CoA C-acyltransferase (rxn02680_c0), EC 2.3.1.9, 2.3.1.16
   Acetyl-CoA + Octanoyl-CoA <-> CoA + 3-Oxodecanoyl-CoA  (cytosol)
   Genes: NZ_CP032707_1_1318063_1319265 or NZ_CP032707_1_649730_648540

8. (S)-Hydroxydecanoyl-CoA:NAD+ oxidoreductase (rxn03244_c0), EC 1.1.1.35
   NAD + (S)-Hydroxydecanoyl-CoA <-> H+ + NADH + 3-Oxodecanoyl-CoA  (cytosol)
   Genes: NZ_CP032707_1_191874_189739 or NZ_CP032707_1_851666_853837

9. myristoyl-CoA:acetylCoA C-myristoyltransferase (rxn02804_c0), EC 2.3.1.9, 2.3.1.16
   Acetyl-CoA + Myristoyl-CoA <-> CoA + 3-Oxopalmitoyl-CoA  (cytosol)
   Genes: NZ_CP032707_1_1318063_1319265 or NZ_CP032707_1_649730_648540

10. (S)-3-Hydroxyhexadecanoyl-CoA:NAD+ oxidoreductase (rxn03239_c0), EC 1.1.1.35
   NAD + (S)-3-Hydroxyhexadecanoyl-CoA <-> H+ + NADH + 3-Oxopalmitoyl-CoA  (cytosol)
   Genes: NZ_CP032707_1_191874_189739 or NZ_CP032707_1_851666_853837

11. Decanoyl-CoA:acetyl-CoA C-acyltransferase (rxn03243_c0), EC 2.3.1.9, 2.3.1.16
   Acetyl-CoA + Decanoyl-CoA <-> CoA + 3-Oxododecanoyl-CoA  (cytosol)
   Genes: NZ_CP032707_1_1318063_1319265 or NZ_CP032707_1_649730_648540

12. (S)-3-Hydroxydodecanoyl-CoA:NAD+ oxidoreductase (rxn03242_c0), EC 1.1.1.35
   NAD + (S)-3-Hydroxydodecanoyl-CoA <-> H+ + NADH + 3-Oxododecanoyl-CoA  (cytosol)
   Genes: NZ_CP032707_1_191874_189739 or NZ_CP032707_1_851666_853837

13. Hexanoyl-CoA:acetyl-CoA C-acyltransferase (rxn03248_c0), EC 2.3.1.9, 2.3.1.16
   Acetyl-CoA + Hexanoyl-CoA <-> CoA + 3-Oxooctanoyl-CoA  (cytosol)
   Genes: NZ_CP032707_1_1318063_1319265 or NZ_CP032707_1_649730_648540

14. (S)-Hydroxyoctanoyl-CoA:NAD+ oxidoreductase (rxn03246_c0), EC 1.1.1.35
   NAD + (S)-Hydroxyoctanoyl-CoA <-> H+ + NADH + 3-Oxooctanoyl-CoA  (cytosol)
   Genes: NZ_CP032707_1_191874_189739 or NZ_CP032707_1_851666_853837

15. rxn03796 (rxn03796_c0), EC 2.3.1.9, 2.3.1.16
   CoA + Benzoyl acetyl-CoA <-> H+ + Acetyl-CoA + Benzoyl-CoA  (cytosol)
   Genes: NZ_CP032707_1_1318063_1319265 or NZ_CP032707_1_649730_648540

16. Acyl-CoA:acetyl-CoA C-acyltransferase (rxn05831_c0), EC 2.3.1.9, 2.3.1.16
   Acetyl-CoA + Acyl-CoA <-> CoA + 3-Oxoacyl-CoA  (cytosol)
   Genes: NZ_CP032707_1_1318063_1319265 or NZ_CP032707_1_649730_648540

17. (3S)-3-Hydroxyacyl-CoA:NAD+ oxidoreductase (rxn06037_c0), EC 1.1.1.35
   NAD + (S)-3-Hydroxyacyl-CoA <-> H+ + NADH + 3-Oxoacyl-CoA  (cytosol)
   Genes: NZ_CP032707_1_191874_189739 or NZ_CP032707_1_851666_853837

18. Lauroyl-CoA:acetyl-CoA C-acyltransferase (rxn06510_c0), EC 2.3.1.9, 2.3.1.16
   Acetyl-CoA + Lauroyl-CoA <-> CoA + 3-Oxotetradecanoyl-CoA  (cytosol)
   Genes: NZ_CP032707_1_1318063_1319265 or NZ_CP032707_1_649730_648540

19. (S)-3-Hydroxytetradecanoyl-CoA:NAD+ oxidoreductase (rxn06777_c0), EC 1.1.1.35
   H+ + NADH + 3-Oxotetradecanoyl-CoA -> NAD + (S)-3-Hydroxytetradecanoyl-CoA  (cytosol)
   Genes: NZ_CP032707_1_191874_189739 or NZ_CP032707_1_851666_853837

20. (S)-3-Hydroxytetradecanoyl-CoA hydro-lyase (rxn03241_c0), EC 4.2.1.17
   (S)-3-Hydroxytetradecanoyl-CoA <-> H2O + (2E)-Tetradecenoyl-CoA  (cytosol)
   Genes: NZ_CP032707_1_191874_189739 or NZ_CP032707_1_851666_853837

21. Tetradecanoyl-CoA:(acceptor) 2,3-oxidoreductase (rxn02803_c0), EC 1.3.8.8
   H+ + FAD + Myristoyl-CoA <-> FADH2 + (2E)-Tetradecenoyl-CoA  (cytosol)
   Genes: NZ_CP032707_1_2563184_2561601 or NZ_CP032707_1_603399_605171

22. rxn07681 (rxn07681_c0), EC 2.3.1.9, 2.3.1.16
   Acetyl-CoA + OPC6-CoA <-> CoA + 3-Oxo-OPC8-CoA  (cytosol)
   Genes: NZ_CP032707_1_1318063_1319265 or NZ_CP032707_1_649730_648540

23. rxn07680 (rxn07680_c0), EC 1.1.1.35
   NAD + 3-Hydroxy-OPC8-CoA <-> H+ + NADH + 3-Oxo-OPC8-CoA  (cytosol)
   Genes: NZ_CP032707_1_191874_189739 or NZ_CP032707_1_851666_853837

24. rxn07685 (rxn07685_c0), EC 2.3.1.9, 2.3.1.16
   Acetyl-CoA + OPC4-CoA <-> CoA + 3-Oxo-OPC6-CoA  (cytosol)
   Genes: NZ_CP032707_1_1318063_1319265 or NZ_CP032707_1_649730_648540

25. rxn07684 (rxn07684_c0), EC 1.1.1.35
   NAD + 3-Hydroxy-OPC6-CoA <-> H+ + NADH + 3-Oxo-OPC6-CoA  (cytosol)
   Genes: NZ_CP032707_1_191874_189739 or NZ_CP032707_1_851666_853837

26. rxn07689 (rxn07689_c0), EC 2.3.1.9, 2.3.1.16
   Acetyl-CoA + (+)-7-Isojasmonic acid CoA <-> CoA + 3-Oxo-OPC4-CoA  (cytosol)
   Genes: NZ_CP032707_1_1318063_1319265 or NZ_CP032707_1_649730_648540

27. rxn07688 (rxn07688_c0), EC 1.1.1.35
   NAD + 3-Hydroxy-OPC4-CoA <-> H+ + NADH + 3-Oxo-OPC4-CoA  (cytosol)
   Genes: NZ_CP032707_1_191874_189739 or NZ_CP032707_1_851666_853837

28. rxn07727 (rxn07727_c0), EC 2.3.1.9, 2.3.1.16
   Acetyl-CoA + (4Z,7Z,10Z,13Z,16Z,19Z)-Docosahexaenoyl-CoA <-> CoA + (6Z,9Z,12Z,15Z,18Z,21Z)-3-Oxotetracosahexa-6,9,12,15,18,21-enoyl-CoA  (cytosol)
   Genes: NZ_CP032707_1_1318063_1319265 or NZ_CP032707_1_649730_648540

29. rxn07743 (rxn07743_c0), EC 2.3.1.9, 2.3.1.16
   Acetyl-CoA + (4Z,7Z,10Z,13Z,16Z)-Docosapentaenoyl-CoA <-> CoA + (6Z,9Z,12Z,15Z,18Z)-3-Oxotetracosapenta-6,9,12,15,18-enoyl-CoA  (cytosol)
   Genes: NZ_CP032707_1_1318063_1319265 or NZ_CP032707_1_649730_648540

30. 7-methyl-3-oxo-6-octenoyl-CoA:acetyl-CoA C-acyltransferase (rxn07880_c0), EC 2.3.1.9, 2.3.1.16
   CoA + 7-Methyl-3-oxo-6-octenoyl-CoA <-> Acetyl-CoA + 5-Methylhex-4-enoyl-CoA  (cytosol)
   Genes: NZ_CP032707_1_1318063_1319265 or NZ_CP032707_1_649730_648540

31. 3-methylcrotonyl-CoA:acetyl-CoA C-acyltransferase (rxn07884_c0), EC 2.3.1.9, 2.3.1.16
   CoA + 5-Methyl-3-oxo-4-hexenoyl-CoA <-> H+ + Acetyl-CoA + Dimethylacryloyl-CoA  (cytosol)
   Genes: NZ_CP032707_1_1318063_1319265 or NZ_CP032707_1_649730_648540

32. 3-Hydroxyisopentyl-CoA hydro-lyase (rxn02888_c0), EC 4.2.1.17
   3-Hydroxyisovaleryl-CoA <-> H2O + H+ + Dimethylacryloyl-CoA  (cytosol)
   Genes: NZ_CP032707_1_191874_189739 or NZ_CP032707_1_851666_853837

33. Butanoate:CoA ligase (AMP-forming) (rxn00873_c0), EC 6.2.1.3
   ATP + CoA + Butyrate -> PPi + H+ + AMP + Butyryl-CoA  (cytosol)

34. (S)-3-Hydroxybutanoyl-CoA:NAD+ oxidoreductase (rxn01451_c0), EC 1.1.1.35
   NAD + (S)-3-Hydroxybutyryl-CoA <-> H+ + NADH + Acetoacetyl-CoA  (cytosol)
   Genes: NZ_CP032707_1_191874_189739 or NZ_CP032707_1_851666_853837

35. 3-Hydroxypropionyl-CoA hydro-lyase (rxn02181_c0), EC 4.2.1.17
   3-Hydroxypropanoyl-CoA <-> H2O + Acrylyl-CoA  (cytosol)
   Genes: NZ_CP032707_1_191874_189739 or NZ_CP032707_1_851666_853837

36. Octanoyl-CoA:oxygen 2-oxidoreductase (rxn02679_c0), EC 1.3.8.8
   H+ + FAD + Octanoyl-CoA <-> FADH2 + (2E)-Octenoyl-CoA  (cytosol)
   Genes: NZ_CP032707_1_2563184_2561601 or NZ_CP032707_1_603399_605171

37. (S)-Hydroxyoctanoyl-CoA hydro-lyase (rxn03247_c0), EC 4.2.1.17
   (S)-Hydroxyoctanoyl-CoA <-> H2O + (2E)-Octenoyl-CoA  (cytosol)
   Genes: NZ_CP032707_1_191874_189739 or NZ_CP032707_1_851666_853837

38. Lauroyl-CoA:(acceptor) 2,3-oxidoreductase (rxn02720_c0), EC 1.3.8.8
   H+ + FAD + Lauroyl-CoA <-> FADH2 + (2E)-Dodecenoyl-CoA  (cytosol)
   Genes: NZ_CP032707_1_2563184_2561601 or NZ_CP032707_1_603399_605171

39. (S)-3-Hydroxydodecanoyl-CoA hydro-lyase (rxn02911_c0), EC 4.2.1.17
   (S)-3-Hydroxydodecanoyl-CoA <-> H2O + (2E)-Dodecenoyl-CoA  (cytosol)
   Genes: NZ_CP032707_1_191874_189739 or NZ_CP032707_1_851666_853837

40. (2S,3S)-3-Hydroxy-2-methylbutanoyl-CoA hydro-liase (rxn02934_c0), EC 4.2.1.17
   2-methyl-3-hydroxy-butyryl-CoA <-> H2O + Tiglyl-CoA  (cytosol)
   Genes: NZ_CP032707_1_191874_189739 or NZ_CP032707_1_851666_853837

41. 2-methyl-branched-chain-acyl-CoA:NAD+ 2-oxidoreductase (rxn02267_c0), EC 1.3.8.5, 1.3.1.52
   H+ + NADH + Tiglyl-CoA -> NAD + 2-Methylbutyryl-CoA  (cytosol)

42. Enoyl-CoA-hydratase-1 (rxn13450_c0), EC 4.2.1.17
   H2O + H+ + Tiglyl-CoA <-> 3-Hydroxy-2-methyl-butyryl-CoA  (cytosol)
   Genes: NZ_CP032707_1_191874_189739 or NZ_CP032707_1_851666_853837

43. (S)-3-Hydroxyisobutyryl-CoA hydro-lyase (rxn02949_c0), EC 4.2.1.17
   H2O + Methacrylyl-CoA <-> (S)-3-Hydroxyisobutyryl-CoA  (cytosol)
   Genes: NZ_CP032707_1_191874_189739 or NZ_CP032707_1_851666_853837

44. (S)-3-Hydroxyhexadecanoyl-CoA hydro-lyase (rxn03240_c0), EC 4.2.1.17
   (S)-3-Hydroxyhexadecanoyl-CoA <-> H2O + (2E)-Hexadecenoyl-CoA  (cytosol)
   Genes: NZ_CP032707_1_191874_189739 or NZ_CP032707_1_851666_853837

45. (S)-Hydroxydecanoyl-CoA hydro-lyase (rxn03245_c0), EC 4.2.1.17
   (S)-Hydroxydecanoyl-CoA <-> H2O + (2E)-Decenoyl-CoA  (cytosol)
   Genes: NZ_CP032707_1_191874_189739 or NZ_CP032707_1_851666_853837

46. Decanoyl-CoA:(acceptor) 2,3-oxidoreductase (rxn03253_c0), EC 1.3.8.8
   H+ + FAD + Decanoyl-CoA <-> FADH2 + (2E)-Decenoyl-CoA  (cytosol)
   Genes: NZ_CP032707_1_2563184_2561601 or NZ_CP032707_1_603399_605171

47. (S)-Hydroxyhexanoyl-CoA hydro-lyase (rxn03250_c0), EC 4.2.1.17
   (S)-Hydroxyhexanoyl-CoA <-> H2O + (2E)-Hexenoyl-CoA  (cytosol)
   Genes: NZ_CP032707_1_191874_189739 or NZ_CP032707_1_851666_853837

48. Hexanoyl-CoA:(acceptor) 2,3-oxidoreductase (rxn03251_c0), EC 1.3.8.8
   H+ + FAD + Hexanoyl-CoA <-> FADH2 + (2E)-Hexenoyl-CoA  (cytosol)
   Genes: NZ_CP032707_1_2563184_2561601 or NZ_CP032707_1_603399_605171

49. 3alpha,7alpha,24-trihydroxy-5beta-cholestanoyl-CoA:NAD+ oxidoreductase (rxn03287_c0), EC 1.1.1.35
   NAD + 3alpha,7alpha,24-Trihydroxy-5beta-cholestanoyl-CoA <-> H+ + NADH + 3alpha,7alpha-Dihydroxy-5beta-24-oxocholestanoyl-CoA  (cytosol)
   Genes: NZ_CP032707_1_191874_189739 or NZ_CP032707_1_851666_853837

50. acetyl-CoA C-acyltransferase, putative / 3-ketoacyl-CoA thiolase, putative (rxn03288_c0), EC 2.3.1.9, 2.3.1.16
   CoA + 3alpha,7alpha-Dihydroxy-5beta-24-oxocholestanoyl-CoA -> Propionyl-CoA + Chenodeoxyglycocholoyl-CoA  (cytosol)
   Genes: NZ_CP032707_1_1318063_1319265 or NZ_CP032707_1_649730_648540

51. 3alpha,7alpha,12alpha,24-tetrahydroxy-5beta-cholestanoyl-CoA:NAD+ oxidoreductase (rxn03289_c0), EC 1.1.1.35
   NAD + 3alpha,7alpha,12alpha,24-Tetrahydroxy-5beta-cholestanoyl-CoA <-> H+ + NADH + 3alpha,7alpha,12alpha-Trihydroxy-5beta-24-oxocholestanoyl-CoA  (cytosol)
   Genes: NZ_CP032707_1_191874_189739 or NZ_CP032707_1_851666_853837

52. 3alpha,7alpha,12alpha,24-tetrahydroxy-5beta-cholestanoyl-CoA:NAD+ oxidoreductase (rxn15495_c0), EC 1.1.1.35
   NAD + (24R,25R)-3alpha,7alpha,12alpha,24-Tetrahydroxy-5beta-cholestan-26- oyl-CoA <-> H+ + NADH + 3alpha,7alpha,12alpha-Trihydroxy-5beta-24-oxocholestanoyl-CoA  (cytosol)
   Genes: NZ_CP032707_1_191874_189739 or NZ_CP032707_1_851666_853837

53. (3S)-3-Hydroxyacyl-CoA:NAD+ oxidoreductase (rxn03860_c0), EC 1.1.1.35
   NAD + (Hydroxymethylphenyl)succinyl-CoA <-> H+ + NADH + Benzoylsuccinyl-CoA  (cytosol)
   Genes: NZ_CP032707_1_191874_189739 or NZ_CP032707_1_851666_853837

54. cis-2-Methyl-5-isopropylhexa-2,5-dienoyl-CoA hydro-lyase (rxn04274_c0), EC 4.2.1.17
   H2O + cis-2-Methyl-5-isopropylhexa-2,5-dienoyl-CoA <-> 3-Hydroxy-2,6-dimethyl-5-methylene-heptanoyl-CoA  (cytosol)
   Genes: NZ_CP032707_1_191874_189739 or NZ_CP032707_1_851666_853837

55. trans-2-Methyl-5-isopropylhexa-2,5-dienoyl-CoA hydro-lyase (rxn04275_c0), EC 4.2.1.17
   H2O + trans-2-Methyl-5-isopropylhexa-2,5-dienoyl-CoA <-> 3-Hydroxy-2,6-dimethyl-5-methylene-heptanoyl-CoA  (cytosol)
   Genes: NZ_CP032707_1_191874_189739 or NZ_CP032707_1_851666_853837

56. (S)-3-hydroxyacyl-CoA:NAD+ oxidoreductase (rxn04750_c0), EC 1.1.1.35
   H+ + NADH + 3-Oxoadipyl-CoA -> NAD + (3S)-3-Hydroxyadipyl-CoA  (cytosol)
   Genes: NZ_CP032707_1_191874_189739 or NZ_CP032707_1_851666_853837

57. (3S)-3-hydroxyacyl-CoA hydro-lyase (rxn04751_c0), EC 4.2.1.17
   H2O + 5-Carboxy-2-pentenoyl-CoA <-> H+ + (3S)-3-Hydroxyadipyl-CoA  (cytosol)
   Genes: NZ_CP032707_1_191874_189739 or NZ_CP032707_1_851666_853837

58. (3S)-3-Hydroxyacyl-CoA hydro-lyase (rxn06216_c0), EC 4.2.1.17
   (S)-3-Hydroxyacyl-CoA <-> H2O + trans-2-Enoyl-CoA  (cytosol)
   Genes: NZ_CP032707_1_191874_189739 or NZ_CP032707_1_851666_853837

59. (3R)-3-Hydroxyacyl-CoA hydro-lyase (rxn06347_c0), EC 4.2.1.17
   (R)-3-Hydroxyacyl-CoA <-> H2O + cis-2,3-Dehydroacyl-CoA  (cytosol)
   Genes: NZ_CP032707_1_191874_189739 or NZ_CP032707_1_851666_853837

60. rxn07679 (rxn07679_c0), EC 4.2.1.17
   3-Hydroxy-OPC8-CoA <-> H2O + trans-2-Enoyl-OPC8-CoA  (cytosol)
   Genes: NZ_CP032707_1_191874_189739 or NZ_CP032707_1_851666_853837

61. rxn07683 (rxn07683_c0), EC 4.2.1.17
   3-Hydroxy-OPC6-CoA <-> H2O + trans-2-Enoyl-OPC6-CoA  (cytosol)
   Genes: NZ_CP032707_1_191874_189739 or NZ_CP032707_1_851666_853837

62. rxn07687 (rxn07687_c0), EC 4.2.1.17
   3-Hydroxy-OPC4-CoA <-> H2O + trans-2-Enoyl-OPC4-CoA  (cytosol)
   Genes: NZ_CP032707_1_191874_189739 or NZ_CP032707_1_851666_853837

63. 3-hydroxy-5-methylhex-4-enoyl-CoA hydro-lyase (rxn07882_c0), EC 4.2.1.17
   H2O + (2E)-5-Methylhexa-2,4-dienoyl-CoA <-> 3-Hydroxy-5-methylhex-4-enoyl-CoA  (cytosol)
   Genes: NZ_CP032707_1_191874_189739 or NZ_CP032707_1_851666_853837

64. 3-hydroxy-5-methylhex-4-enoyl-CoA:NAD+ oxidoreductase (rxn07883_c0), EC 1.1.1.35
   NAD + 3-Hydroxy-5-methylhex-4-enoyl-CoA <-> H+ + NADH + 5-Methyl-3-oxo-4-hexenoyl-CoA  (cytosol)
   Genes: NZ_CP032707_1_191874_189739 or NZ_CP032707_1_851666_853837

65. 3-hydroxyacyl-CoA dehydratase (3-hydroxyoctadecanoyl-CoA) (rxn08413_c0), EC 4.2.1.17
   (S)-3-Hydroxyoctadecanoyl-CoA <-> H2O + (2E)-Octadecenoyl-CoA  (cytosol)
   Genes: NZ_CP032707_1_191874_189739 or NZ_CP032707_1_851666_853837

66. 3-hydroxyacyl-CoA dehydrogenase (3-oxooctadecanoyl-CoA) (rxn08700_c0), EC 1.1.1.35
   NAD + (S)-3-Hydroxyoctadecanoyl-CoA -> H+ + NADH + 3-Oxostearoyl-CoA  (cytosol)
   Genes: NZ_CP032707_1_191874_189739 or NZ_CP032707_1_851666_853837

67. 3-ketoacyl-CoA thiolase (rxn08767_c0), EC 2.3.1.9, 2.3.1.16
   CoA + 3-Oxostearoyl-CoA -> H+ + Acetyl-CoA + Palmitoyl-CoA  (cytosol)
   Genes: NZ_CP032707_1_1318063_1319265 or NZ_CP032707_1_649730_648540

68. Palmitoyl-CoA:oxygen 2-oxidoreductase (rxn00946_c0), EC 1.3.8.8
   H+ + FAD + Palmitoyl-CoA -> FADH2 + (2E)-Hexadecenoyl-CoA  (cytosol)
   Genes: NZ_CP032707_1_2563184_2561601 or NZ_CP032707_1_603399_605171

69. Enoyl-CoA hydratase (rxn11152_c0), EC 4.2.1.17
   H2O + H+ + Methacrylyl-CoA <-> 3-Hydroxyisobutyryl-CoA  (cytosol)
   Genes: NZ_CP032707_1_191874_189739 or NZ_CP032707_1_851666_853837

70. 3-Hydroxy-2-methylpropanoate:NAD+ oxidoreductase (rxn15510_c0), EC 1.1.1.35
   NAD + (2R)-3-hydroxy-2-methylpropanoate <-> H+ + NADH + (2S)-2-methyl-3-oxopropanoate  (cytosol)
   Genes: NZ_CP032707_1_191874_189739 or NZ_CP032707_1_851666_853837 or NZ_CP032707_1_2807763_2806885